KBase model GCF_000178115.2: Lysine biosynthesis
Organism: Ethanoligenens harbinense YUAN-3
9 reactions and 7 genes.
The model file names no subsystems; reactions are grouped by the subsystem or pathway that their identifiers have in BiGG, VMH, KEGG or MetaCyc, so a group may be only a fragment of its pathway.

reaction | equation | compartment | EC | gene rule | PMID
N6-Acetyl-LL-2,6-diaminoheptanedioate amidohydrolase | H2O + N-acetyl-LL-2,6-diaminopimelate <-> Acetate + LL-2,6-Diaminopimelate | cytosol | 3.5.1.47 | ETHHA_RS04710 | -
LL-2,6-Diaminoheptanedioate 2-epimerase | LL-2,6-Diaminopimelate <-> meso-2,6-Diaminopimelate | cytosol | 5.1.1.7 | ETHHA_RS04690 | -
UDP-N-acetylmuramoyl-L-alanyl-D-glutamate:(L)-meso-2,6-diaminoheptanedioate gamma-ligase (ADP-forming) | ATP + meso-2,6-Diaminopimelate + UDP-N-acetylmuramoyl-L-alanyl-D-glutamate -> ADP + Phosphate + H+ + UDP-N-acetylmuramoyl-L-alanyl-D-gamma-glutamyl-meso-2-6-diaminopimelate | cytosol | 6.3.2.13 | ETHHA_RS10310 | -
UDP-N-acetylmuramoyl-L-alanyl-D-glutamyl-meso-2,6-diaminoheptanedioate:D-alanyl-D-alanine ligase(ADP-forming) | ATP + Ala-Ala + UDP-N-acetylmuramoyl-L-alanyl-D-gamma-glutamyl-meso-2-6-diaminopimelate -> ADP + Phosphate + H+ + UDP-N-acetylmuramoyl-L-alanyl-D-glutamyl-6-carboxy-L-lysyl-D-alanyl- D-alanine | cytosol | 6.3.2.10, 6.3.2.15 | - | -
meso-2,6-diaminoheptanedioate carboxy-lyase (L-lysine-forming) | H+ + meso-2,6-Diaminopimelate -> CO2 + L-Lysine | cytosol | 4.1.1.20 | ETHHA_RS02305 | -
LL-2,6-diaminoheptanedioate:2-oxoglutarate aminotransferase | 2-Oxoglutarate + LL-2,6-Diaminopimelate <-> H2O + L-Glutamate + H+ + tetrahydrodipicolinate | cytosol | 2.6.1.83 | ETHHA_RS04695 | -
rxn03012 | L-2-Amino-6-oxopimelate -> H2O + H+ + tetrahydrodipicolinate | cytosol | 3.5.99.- | - | -
acetyl-CoA:2-oxoglutarate C-acetyltransferase (thioester-hydrolysing, carboxymethyl forming) | H2O + Acetyl-CoA + 2-Oxoglutarate -> CoA + H+ + Homocitrate | cytosol | 2.3.3.14, 4.1.3.21 | ETHHA_RS11710 and ETHHA_RS14740 | -
2,3,4,5-Tetrahydrodipicolinate:NADP+ oxidoreductase | NADPH + H+ + Dihydrodipicolinate -> NADP + tetrahydrodipicolinate | cytosol | 1.3.1.26 | - | -

Genes: ETHHA_RS04690, ETHHA_RS04710, ETHHA_RS10310, ETHHA_RS02305, ETHHA_RS04695, ETHHA_RS11710, ETHHA_RS14740